adenosine deoxyribonucleotides de novo biosynthesis II in an organism or community that the file does not name
Subsystem of filtered-Reactions.tbl (DriesClose/Validation-PaRMMoSaHN), a genome-scale metabolic model of an organism or community that the file does not name. It holds 9 reactions and 2 genes.

1. Anaerobic Adenosine desoxribonucleotide-triphosphate reductase, EC 1.1.98.6
   H+ + ATP + Formate -> CO2 + H2O + dATP  (cytosol)
   Genes: OCPOBL_14595

2. Anaerobic Cytosine desoxribonucleotide-triphosphate reductase, EC 1.1.98.6
   H+ + Formate + CTP -> CO2 + H2O + dCTP  (cytosol)
   Genes: OCPOBL_14595

3. Anaerobic Guanine desoxribonucleotide-triphosphate reductase, EC 1.1.98.6
   H+ + Formate + GTP -> CO2 + H2O + dGTP  (cytosol)
   Genes: OCPOBL_14595

4. Anaerobic Uridine desoxribonucleotide-triphosphate reductase, EC 1.1.98.6
   H+ + Formate + UTP -> CO2 + H2O + dUTP  (cytosol)
   Genes: OCPOBL_14595

5. 2'-Deoxyadenosine 5'-diphosphate:oxidized-thioredoxin 2'-oxidoreductase, EC 1.17.4.1
   ADP + trdrd -> H2O + dADP + trdox  (cytosol)
   Genes: OCPOBL_02510

6. 2'-Deoxyribonucleoside diphosphate:oxidized-thioredoxin 2'-oxidoreductase, EC 1.17.4.1
   H2O + trdox + 2'-Deoxyribonucleoside diphosphate <-> trdrd + Ribonucleoside diphosphate  (cytosol)
   Genes: OCPOBL_02510

7. 2'-Deoxyguanosine 5'-diphosphate:oxidized-thioredoxin 2'-oxidoreductase, EC 1.17.4.1
   GDP + trdrd -> H2O + dGDP + trdox  (cytosol)
   Genes: OCPOBL_02510

8. 2'-Deoxyuridine 5'-diphosphate:oxidized-thioredoxin 2'-oxidoreductase, EC 1.17.4.1
   UDP + trdrd -> H2O + dUDP + trdox  (cytosol)
   Genes: OCPOBL_02510

9. 2'-Deoxycytidine diphosphate:oxidized-thioredoxin 2'-oxidoreductase, EC 1.17.4.1
   CDP + trdrd -> H2O + dCDP + trdox  (cytosol)
   Genes: OCPOBL_02510

Genes: OCPOBL_02510, OCPOBL_14595